Bacterial chemotaxis - Vibrio cholerae O49 1154-74
KEGG pathway vcx02030
Organism: Vibrio cholerae O49 1154-74 (Prokaryotes > Bacteria > other Gammaproteobacteria > Vibrio)
Genes are placed on KEGG's reference pathway by orthology. The organism may not use every step.
Class: Cellular Processes > Cell motility

Chemotaxis is the process by which cells sense chemical gradients in their environment and then move towards more favorable conditions. In chemotaxis, events at the receptors control autophosphorylation of the CheA histidine kinase, and the phosphohistidine is the substrate for the response regulator CheY, which catalyzes the transfer of the phosphoryl group to a conserved aspartate. The resulting CheY-P can interact with the switch mechanism in the motor. This interaction causes a change in behavior, such as in direction or speed of rotation of flagella.

## Interactions and regulation (reference wiring, genes placed by orthology)
  VAA049_1408 [cheA]/VAA049_1912 [cheA]/VAA049_816 [cheA] activates VAA049_1407 [cheY] group (VAA049_1407 [cheY], VAA049_1410 [cheY], VAA049_1479 [cheY], VAA049_1911 [cheY], VAA049_2656 [cheY], VAA049_814 [cheY]), VAA049_1404 [cheB]/VAA049_1918 [cheB]/VAA049_817 [cheB] and VAA049_1203 [cheV] group (VAA049_1203 [cheV], VAA049_2038 [cheV], VAA049_674 [cheV], VAA049_874 [cheV]) by phosphorylation.
  VAA049_1404 [cheB]/VAA049_1918 [cheB]/VAA049_817 [cheB] activates and inhibits VAA049_1004 [mcp] group (VAA049_1004 [mcp], VAA049_1014 [mcp], VAA049_1161 [mcp], VAA049_1264 [mcp], VAA049_1394 [mcp], VAA049_1400 [mcp], VAA049_1401 [mcp], VAA049_1402 [mcp], VAA049_1411 [mcp], VAA049_1482 [mcp], VAA049_1497 [mcp], VAA049_1504 [mcp], VAA049_1544 [mcp], VAA049_1658 [mcp], VAA049_1740 [mcp], VAA049_1837 [mcp], VAA049_1887 [mcp], VAA049_1915 [mcp], VAA049_1919 [mcp], VAA049_1936 [mcp], VAA049_1945 [mcp], VAA049_1967 [mcp], VAA049_1970 [mcp], VAA049_2016 [mcp], VAA049_2021 [mcp], VAA049_2067 [mcp], VAA049_2124 [mcp], VAA049_2190 [mcp], VAA049_2278 [mcp], VAA049_3222 [mcp], VAA049_3415 [mcp], VAA049_3485 [mcp], VAA049_456 [mcp], VAA049_728 [mcp], VAA049_88 [mcp], VAA049_976 [mcp]) and VAA049_2008 [aer]/VAA049_2282 [aer] by demethylation.
  VAA049_2008 [aer]/VAA049_2282 [aer] activates the complex of VAA049_1403 [cheW] group (VAA049_1403 [cheW], VAA049_1913 [cheW], VAA049_1914 [cheW], VAA049_819 [cheW], VAA049_820 [cheW]) + VAA049_1408 [cheA]/VAA049_1912 [cheA]/VAA049_816 [cheA].
  VAA049_1004 [mcp] group activates the complex of VAA049_1403 [cheW] group + VAA049_1408 [cheA]/VAA049_1912 [cheA]/VAA049_816 [cheA].
  VAA049_1407 [cheY] group acts indirectly on the complex of fliN + fliM + fliG.
  VAA049_1407 [cheY] group dissociates from VAA049_2655 [cheC].
  VAA049_2655 [cheC] binds VAA049_1917 [cheD].
  VAA049_1917 [cheD] activates VAA049_1004 [mcp] group and VAA049_2008 [aer]/VAA049_2282 [aer].
  The complex of fliN + fliM + fliG acts indirectly on the complex of VAA049_2851 [motA] + VAA049_2850 [motB].
  VAA049_1406 [cheR]/VAA049_1916 [cheR]/VAA049_675 [cheR] activates and inhibits VAA049_1004 [mcp] group and VAA049_2008 [aer]/VAA049_2282 [aer] by methylation.
  VAA049_815 [cheZ] inhibits VAA049_1407 [cheY] group by dephosphorylation.
  VAA049_3309 [cheX] inhibits VAA049_1407 [cheY] group by dephosphorylation.
  fliN inhibits VAA049_1407 [cheY] group by dephosphorylation.
  Maltose activates VAA049_2046 [malE].
  D-Ribose activates VAA049_1779 [rbsB]/VAA049_186 [rbsB].
  D-Galactose activates VAA049_1471 [mglB].

## Genes
  VAA049_1004: methyl-accepting chemotaxis (MCP) signaling domain protein [K03406]
  VAA049_1014: methyl-accepting chemotaxis (MCP) signaling domain protein [K03406]
  VAA049_1161: hypothetical protein [K03406]
  VAA049_1264: methyl-accepting chemotaxis (MCP) signaling domain protein [K03406]
  VAA049_1394: methyl-accepting chemotaxis (MCP) signaling domain protein [K03406]
  VAA049_1400: sensory box protein [K03406]
  VAA049_1401: hypothetical protein [K03406]
  VAA049_1402: methyl-accepting chemotaxis (MCP) signaling domain protein [K03406]
  VAA049_1411: methyl-accepting chemotaxis (MCP) signaling domain protein [K03406]
  VAA049_1482: methyl-accepting chemotaxis (MCP) signaling domain protein [K03406]
  VAA049_1497: methyl-accepting chemotaxis (MCP) signaling domain protein [K03406]
  VAA049_1504: methyl-accepting chemotaxis (MCP) signaling domain protein [K03406]
  VAA049_1544: methyl-accepting chemotaxis (MCP) signaling domain protein [K03406]
  VAA049_1658: methyl-accepting chemotaxis (MCP) signaling domain protein [K03406]
  VAA049_1740: methyl-accepting chemotaxis (MCP) signaling domain protein [K03406]
  VAA049_1837: methyl-accepting chemotaxis (MCP) signaling domain protein [K03406]
  VAA049_1887: methyl-accepting chemotaxis (MCP) signaling domain protein [K03406]
  VAA049_1915: sensory box protein [K03406]
  VAA049_1919: methyl-accepting chemotaxis (MCP) signaling domain protein [K03406]
  VAA049_1936: methyl-accepting chemotaxis (MCP) signaling domain protein [K03406]
  VAA049_1945: methyl-accepting chemotaxis (MCP) signaling domain protein [K03406]
  VAA049_1967: methyl-accepting chemotaxis (MCP) signaling domain protein [K03406]
  VAA049_1970: methyl-accepting chemotaxis (MCP) signaling domain protein [K03406]
  VAA049_2016: methyl-accepting chemotaxis (MCP) signaling domain protein [K03406]
  VAA049_2021: methyl-accepting chemotaxis (MCP) signaling domain protein [K03406]
  VAA049_2067: methyl-accepting chemotaxis (MCP) signaling domain protein [K03406]
  VAA049_2124: sensory box protein [K03406]
  VAA049_2190: methyl-accepting chemotaxis (MCP) signaling domain protein [K03406]
  VAA049_2278: methyl-accepting chemotaxis (MCP) signaling domain protein [K03406]
  VAA049_3222: methyl-accepting chemotaxis (MCP) signaling domain protein [K03406]
  VAA049_3415: methyl-accepting chemotaxis (MCP) signaling domain protein [K03406]
  VAA049_3485: methyl-accepting chemotaxis (MCP) signaling domain protein [K03406]
  VAA049_456: methyl-accepting chemotaxis (MCP) signaling domain protein [K03406]
  VAA049_728: methyl-accepting chemotaxis (MCP) signaling domain protein [K03406]
  VAA049_88: sensory box protein [K03406]
  VAA049_976: methyl-accepting chemotaxis (MCP) signaling domain protein [K03406]
  VAA049_2008: sensory box protein [K03776]
  VAA049_2282: sensory box protein [K03776]
  VAA049_2046: bacterial extracellular solute-binding family protein [K10108]
  VAA049_1779: periplasmic binding domain protein [K10439]
  VAA049_186: periplasmic binding domain protein [K10439]
  VAA049_1471: periplasmic binding domain protein [K10540]
  VAA049_1408: cheW-like domain protein [K03407; EC 2.7.13.3]
  VAA049_1912: cheW-like domain protein [K03407; EC 2.7.13.3]
  VAA049_816: cheW-like domain protein [K03407; EC 2.7.13.3]
  VAA049_1403: cheW-like domain protein [K03408]
  VAA049_1913: cheW-like domain protein [K03408]
  VAA049_1914: cheW-like domain protein [K03408]
  VAA049_819: cheW-like domain protein [K03408]
  VAA049_820: cheW-like domain protein [K03408]
  VAA049_1407: response regulator [K03413]
  VAA049_1410: response regulator [K03413]
  VAA049_1479: response regulator [K03413]
  VAA049_1911: response regulator [K03413]
  VAA049_2656: response regulator [K03413]
  VAA049_814: response regulator [K03413]
  VAA049_2655: cheC-like family protein [K03410]
  VAA049_815: chemotaxis phosphatase, CheZ family protein [K03414]
  VAA049_3309: cheC domain protein [K03409]
  VAA049_1404: cheB methylesterase family protein [K03412; EC 3.1.1.61, 3.5.1.44]
  VAA049_1918: cheB methylesterase family protein [K03412; EC 3.1.1.61, 3.5.1.44]
  VAA049_817: cheB methylesterase family protein [K03412; EC 3.1.1.61, 3.5.1.44]
  VAA049_1203: cheW-like domain protein [K03415]
  VAA049_2038: response regulator [K03415]
  VAA049_674: cheW-like domain protein [K03415]
  VAA049_874: response regulator [K03415]
  VAA049_1917: cheD chemotactic sensory transduction family protein [K03411; EC 3.5.1.44]
  VAA049_1406: cheR methyltransferase, SAM binding domain protein [K00575; EC 2.1.1.80]
  VAA049_1916: cheR methyltransferase, SAM binding domain protein [K00575; EC 2.1.1.80]
  VAA049_675: methyltransferase domain protein [K00575; EC 2.1.1.80]
  fliG (VAA049_753): flagellar motor switch protein FliG [K02410]
  fliM (VAA049_759): flagellar motor switch protein FliM [K02416]
  fliN (VAA049_760): flagellar motor switch protein FliN [K02417]
  VAA049_2851: motA/TolQ/ExbB proton channel family protein [K02556]
  VAA049_2850: membrane MotB of proton-channel complex MotA/MotB family protein [K02557]
